AGORA2 Enterococcus faecium 1231502: Tyrosine metabolism
Organism: Enterococcus faecium 1231502
9 reactions and 25 genes.

- 3,4-Dihydroxymandelaldehyde + proton + Nicotinamide adenine dinucleotide - reduced ⇌ 3,4-Dihydroxyphenylethyleneglycol + Nicotinamide adenine dinucleotide in the cytosol. 3, 4-Dihydroxyphenylethyleneglycol:NAD+ Oxidoreductase (EC 1.1.1.1), encoded by E6A31_RS02965 or EFQG_RS14270 or E6A31_RS13330 or EFQG_RS13665 or E6A31_RS00955 or WP_002305509.1 or WP_002287572.1 or EFQG_RS09715. Rhea 31150; KEGG R04880; MetaNetX MNXR94833.
- L-dopa + proton → Carbon dioxide + Dopamine in the cytosol. 3-Hydroxy-L-Tyrosine Carboxy-Lyase (EC 4.1.1.28), encoded by 565657.5.586.peg or 565657.5.650.peg. MetaNetX MNXR94896.
- Maleylpyruvate ⇌ 3-Fumarylpyruvate in the cytosol. 3-Maleylpyruvate cis-trans-isomerase, encoded by WP_002322470.1.
- Nicotinamide adenine dinucleotide + Prephenate → 3-(4-hydroxyphenyl)pyruvate + Carbon dioxide + Nicotinamide adenine dinucleotide - reduced in the cytosol. prephenate dehydrogenase (EC 1.3.1.12), encoded by 565657.5.2017_15.peg. MetaNetX MNXR4402.
- 2 3-(4-hydroxyphenyl)pyruvate + O2 → 2 4-hydroxyphenylacetate + 2 Carbon dioxide in the cytosol. 4-Hydroxyphenylpyruvate:oxygen oxidoreductase (decarboxylating), encoded by spxB or EFQG_RS08865.
- 2-Oxoglutarate + L-tyrosine ⇌ 3-(4-hydroxyphenyl)pyruvate + L-glutamate in the cytosol. Tyrosine Transaminase (EC 2.6.1.1, 2.6.1.5, 2.6.1.57, 2.6.1.9), encoded by 565657.5.1045_21.peg or 565657.5.1116_18.peg or 565657.5.1355_21.peg or 565657.5.1842_21.peg or 565657.5.2248_21.peg. KEGG R00734; MetaNetX MNXR105000.
- Nicotinamide adenine dinucleotide phosphate + Prephenate → 3-(4-hydroxyphenyl)pyruvate + Carbon dioxide + Nicotinamide adenine dinucleotide phosphate - reduced in the cytosol. PrephenateNADP+ oxidoreductase(decarboxylating) (EC 1.3.1.13), encoded by E6A31_RS07455 or EFQG_RS16460. MetaNetX MNXR4403.
- ATP + proton + Protein tyrosine ⇌ Protein Tyrosine Phosphate + ADP in the cytosol. ATP:[protein]-L-tyrosine O-phosphotransferase (receptor-type), encoded by E6A31_RS05510 or E6A31_RS01950 or E6A31_RS11425 or E6A31_RS05515.
- proton + L-tyrosine → Carbon dioxide + Tyramine in the cytosol. L-Tyrosine Carboxy-Lyase (EC 4.1.1.25, 4.1.1.28), encoded by 565657.5.586.peg or 565657.5.650.peg. KEGG R00736; MetaNetX MNXR104990.